De Novo Triacylglycerol Biosynthesis TG(14:1(9Z)/24:0/20:1(11Z)) (SMP0020763, PW021638)

Organism: Homo sapiens
Category: Metabolic

Summary
A triglyceride (TG, triacylglycerol, TAG, or triacylglyceride) is an ester derived from glycerol and three fatty acids. Triglycerides are the main constituents of body fat in humans and other animals, as well as vegetable fat. They are also present in the blood to enable the bidirectional transference of adipose fat and blood glucose from the liver, and are a major component of human skin oils. (Wikipedia) De novo biosynthesis of triglycerides is also known as the phosphatidic acid pathway, and it is mainly associated with the liver and adipose tissue. All membrane-localized enzymes are coloured dark green in the image. First, dihydroxyacetone phosphate (or glycerone phosphate) from glycolysis is used by the cytosolic enzyme glycerol-3-phosphate dehydrogenase [NAD(+)] to synthesize sn-glycerol 3-phosphate. Second, the mitochondrial outer membrane enzyme glycerol-3-phosphate acyltransferase esterifies an acyl-group to the sn-1 position of sn-glycerol 3-phosphate to form 1-acyl-sn-glycerol 3-phosphate (lysophosphatidic acid or LPA). The next three steps are localized to the endoplasmic reticulum membrane. The enzyme 1-acyl-sn-glycerol-3-phosphate acyltransferase converts LPA into phosphatidic acid (1,2-diacyl-sn-glycerol 3-phosphate) by esterifying an acyl-group to the sn-2 position of the glycerol backbone. Next, magnesium-dependent phosphatidate phosphatase catalyzes the conversion of phosphatidic acid into diacylglycerol. Last, the enzyme diacylglycerol O-acyltransferase synthesizes triacylglycerol from diacylglycerol and a fatty acyl-CoA.

Reactions
1. NADH + Dihydroxyacetone phosphate + Hydrogen Ion => NAD + Glycerol 3-phosphate; enzyme: Glycerol-3-phosphate dehydrogenase [NAD(+)], cytoplasmic (GPD1)
2. Myristoleoyl-CoA + Glycerol 3-phosphate => Coenzyme A + LPA(14:1(9Z)/0:0); enzyme: Glycerol-3-phosphate acyltransferase 1, mitochondrial (GPAM)
3. Tetracosanoyl-CoA + LPA(14:1(9Z)/0:0) => Coenzyme A + PA(14:1(9Z)/24:0); enzyme: 1-acyl-sn-glycerol-3-phosphate acyltransferase alpha (AGPAT1)
4. Water + PA(14:1(9Z)/24:0) => DG(14:1(9Z)/24:0/0:0) + Phosphate; enzyme: Phosphatidate phosphatase LPIN1 (LPIN1)
5. DG(14:1(9Z)/24:0/0:0) + Gondoyl-CoA => Coenzyme A + TG(14:1(9Z)/24:0/20:1(11Z)); enzyme: Diacylglycerol O-acyltransferase 1 (DGAT1)

Linked pathways
Glycolysis via Dihydroxyacetone phosphate

Proteins
Glycerol-3-phosphate acyltransferase 1, mitochondrial (GPAM, Q9HCL2); Glycerol-3-phosphate dehydrogenase [NAD(+)], cytoplasmic (GPD1, P21695); 1-acyl-sn-glycerol-3-phosphate acyltransferase alpha (AGPAT1, Q99943); Diacylglycerol O-acyltransferase 1 (DGAT1, O75907); Phosphatidate phosphatase LPIN1 (LPIN1, Q14693)

Metabolites
Coenzyme A; DG(14:1(9Z)/24:0/0:0); Dihydroxyacetone phosphate; Glycerol 3-phosphate; Gondoyl-CoA; Hydrogen Ion; LPA(14:1(9Z)/0:0); Myristoleoyl-CoA; NAD; NADH; PA(14:1(9Z)/24:0); Phosphate; TG(14:1(9Z)/24:0/20:1(11Z)); Tetracosanoyl-CoA; Water

References
PMID 18238778, PMID 21873652, PMID 16214399, PMID 8944226, PMID 24549054, PMID 7772607, PMID 14702039, PMID 17974005